One subsystem of Model Exported from COBRA Toolbox (emilpaulitz/PCM), a genome-scale metabolic model of an organism or community that the file does not name: 9 reactions and 37 genes.

1. 1-deoxy-D-xylulose-5-phosphate_isomeroreductase, EC 1.1.1.267
   Nicotinamide adenine dinucleotide phosphate + 2-C-Methyl-D-erythritol_4-phosphate <-> Nicotinamide adenine dinucleotide phosphate - reduced + H+, proton + 1-Deoxy-D-xylulose_5-phosphate  (chloroplast)
   Genes: CFC21_033221 or lcl_CM022217.1_prot_KAF7020102.1_28 or lcl_CM022218.1_prot_KAF7026618.1_4

2. isopentenyl-diphosphate:ferredoxin oxidoreductase, EC 1.17.7.4
   2 H+, proton + 2 Reduced ferredoxin + [PR0101] 1-Hydroxy-2-methyl-2-butenyl_4-diphosphate -> H2O, water + [PR0101] Isopentenyl_diphosphate + 2 Oxidized ferredoxin  (chloroplast)
   Genes: CFC21_053285 or CFC21_060606

3. isopentenyl-diphosphate Delta3-Delta2-isomerase, EC 5.3.3.2
   [PR0101] Isopentenyl_diphosphate <-> Dimethylallyl_diphosphate  (chloroplast)
   Genes: CFC21_002684 or CFC21_007423 or CFC21_012335 or lcl_CM022211.1_prot_KAF6984720.1_3289 or lcl_CM022212.1_prot_KAF6990191.1_3393 or lcl_CM022213.1_prot_KAF6995914.1_3395 or lcl_CM022214.1_prot_KAF7000609.1_2534 or lcl_CM022215.1_prot_KAF7008124.1_2889 or lcl_CM022215.1_prot_KAF7008125.1_2890 or lcl_CM022216.1_prot_KAF7015384.1_2674

4. dimethylallyl diphosphate:ferredoxin oxidoreductase, EC 1.17.7.4
   2 H+, proton + 2 Reduced ferredoxin + [PR0101] 1-Hydroxy-2-methyl-2-butenyl_4-diphosphate -> H2O, water + 2 Oxidized ferredoxin + Dimethylallyl_diphosphate  (chloroplast)
   Genes: CFC21_053285 or CFC21_060606

5. 1-deoxy-D-xylulose-5-phosphate_synthase, EC 2.2.1.7
   Pyruvate + H+, proton + Glyceraldehyde 3-phosphate -> CO2, carbon dioxide + 1-Deoxy-D-xylulose_5-phosphate  (chloroplast)
   Genes: CFC21_003933 or CFC21_012291 or CFC21_013658 or CFC21_020161 or CFC21_020162 or CFC21_026888 or CFC21_032932 or lcl_CM022211.1_prot_3253 or lcl_CM022212.1_prot_KAF6990159.1_3361 or lcl_CM022213.1_prot_KAF6995863.1_3344 or lcl_CM022227.1_prot_KAF7084832.1_3195

6. 2-C-methyl-D-erythritol 4-phosphate cytidylyltransferase, EC 2.7.7.60
   Cytidine triphosphate + H+, proton + 2-C-Methyl-D-erythritol_4-phosphate <-> Diphosphate, Pyrophosphate + 4-Cytidine_5-diphospho-2-C-methyl-D-erythritol  (chloroplast)
   Genes: CFC21_037345 or CFC21_043294 or CFC21_049185

7. CDP-ME_kinase, EC 2.7.1.148
   Adenosine 5-triphosphate + 4-Cytidine_5-diphospho-2-C-methyl-D-erythritol -> Adenosine 5-diphosphate + H+, proton + 2-Phospho-4-cytidine_5-diphospho-2-C-methyl-D-erythritol  (chloroplast)
   Genes: CFC21_036601 or CFC21_042553 or CFC21_048419

8. (E)-4-hydroxy-3-methylbut-2-enyl-diphosphate synthase, EC 1.17.7.1
   H+, proton + 2 Reduced ferredoxin + 2-C-Methyl-D-erythritol 2 4-cyclodiphosphate -> H2O, water + 2 Oxidized ferredoxin + [PR0101] 1-Hydroxy-2-methyl-2-butenyl_4-diphosphate  (chloroplast)
   Genes: CFC21_092749 or lcl_CM022226.1_prot_KAF7079339.1_2723

9. 2-Phospho-4-(cytidine 5'-diphospho)-2-C-methyl-D-erythritol CMP-lyase (cyclizing), EC 4.6.1.12
   2-Phospho-4-cytidine_5-diphospho-2-C-methyl-D-erythritol -> Cytidine 5-monophosphate + 2-C-Methyl-D-erythritol 2 4-cyclodiphosphate  (chloroplast)
   Genes: CFC21_083998 or CFC21_093200 or lcl_CM022226.1_prot_KAF7079817.1_3221

Genes: CFC21_002684, CFC21_007423, CFC21_012335, lcl_CM022211.1_prot_KAF6984720.1_3289, lcl_CM022212.1_prot_KAF6990191.1_3393, lcl_CM022213.1_prot_KAF6995914.1_3395, lcl_CM022214.1_prot_KAF7000609.1_2534, lcl_CM022215.1_prot_KAF7008124.1_2889, lcl_CM022215.1_prot_KAF7008125.1_2890, lcl_CM022216.1_prot_KAF7015384.1_2674, CFC21_083998, CFC21_093200, lcl_CM022226.1_prot_KAF7079817.1_3221, CFC21_053285, CFC21_060606, CFC21_003933, CFC21_012291, CFC21_013658, CFC21_020161, CFC21_020162, CFC21_026888, CFC21_032932, lcl_CM022211.1_prot_3253, lcl_CM022212.1_prot_KAF6990159.1_3361, lcl_CM022213.1_prot_KAF6995863.1_3344, lcl_CM022227.1_prot_KAF7084832.1_3195, CFC21_033221, lcl_CM022217.1_prot_KAF7020102.1_28, lcl_CM022218.1_prot_KAF7026618.1_4, CFC21_037345, CFC21_043294, CFC21_049185, CFC21_036601, CFC21_042553, CFC21_048419, CFC21_092749, lcl_CM022226.1_prot_KAF7079339.1_2723

Subsystem: MetaCyc:methylerythritol phosphate pathway II